One subsystem of The Consensus Genome-Scale Metabolic Model of Yeast (cltorrealba/DC_dFBA_Zenteno), a genome-scale metabolic model of Saccharomyces cerevisiae S288C: 41 reactions and 3 genes.

1. diglyceride (1-16:0, 2-16:1) transport, ER membrane-Golgi membrane
   diglyceride (1-16:0, 2-16:1) [endoplasmic reticulum membrane] ⇌ diglyceride (1-16:0, 2-16:1) [Golgi membrane]

2. diglyceride (1-16:1, 2-16:1) transport, ER membrane-Golgi membrane
   diglyceride (1-16:1, 2-16:1) [endoplasmic reticulum membrane] ⇌ diglyceride (1-16:1, 2-16:1) [Golgi membrane]

3. diglyceride (1-18:0, 2-16:1) transport, ER membrane-Golgi membrane
   diglyceride (1-18:0, 2-16:1) [endoplasmic reticulum membrane] ⇌ diglyceride (1-18:0, 2-16:1) [Golgi membrane]

4. diglyceride (1-18:1, 2-16:1) transport, ER membrane-Golgi membrane
   diglyceride (1-18:1, 2-16:1) [endoplasmic reticulum membrane] ⇌ diglyceride (1-18:1, 2-16:1) [Golgi membrane]

5. diglyceride (1-16:0, 2-18:1) transport, ER membrane-Golgi membrane
   diglyceride (1-16:0, 2-18:1) [endoplasmic reticulum membrane] ⇌ diglyceride (1-16:0, 2-18:1) [Golgi membrane]

6. diglyceride (1-16:1, 2-18:1) transport, ER membrane-Golgi membrane
   diglyceride (1-16:1, 2-18:1) [endoplasmic reticulum membrane] ⇌ diglyceride (1-16:1, 2-18:1) [Golgi membrane]

7. diglyceride (1-18:0, 2-18:1) transport, ER membrane-Golgi membrane
   diglyceride (1-18:0, 2-18:1) [endoplasmic reticulum membrane] ⇌ diglyceride (1-18:0, 2-18:1) [Golgi membrane]

8. diglyceride (1-18:1, 2-18:1) transport, ER membrane-Golgi membrane
   diglyceride (1-18:1, 2-18:1) [endoplasmic reticulum membrane] ⇌ diglyceride (1-18:1, 2-18:1) [Golgi membrane]

9. phosphatidate (1-16:0, 2-16:1) transport, ER membrane-Golgi membrane
   phosphatidate (1-16:0, 2-16:1) [endoplasmic reticulum membrane] ⇌ phosphatidate (1-16:0, 2-16:1) [Golgi membrane]

10. phosphatidate (1-16:1, 2-16:1) transport, ER membrane-Golgi membrane
   phosphatidate (1-16:1, 2-16:1) [endoplasmic reticulum membrane] ⇌ phosphatidate (1-16:1, 2-16:1) [Golgi membrane]

11. phosphatidate (1-18:0, 2-16:1) transport, ER membrane-Golgi membrane
   phosphatidate (1-18:0, 2-16:1) [endoplasmic reticulum membrane] ⇌ phosphatidate (1-18:0, 2-16:1) [Golgi membrane]

12. phosphatidate (1-18:1, 2-16:1) transport, ER membrane-Golgi membrane
   phosphatidate (1-18:1, 2-16:1) [endoplasmic reticulum membrane] ⇌ phosphatidate (1-18:1, 2-16:1) [Golgi membrane]

13. phosphatidate (1-16:0, 2-18:1) transport, ER membrane-Golgi membrane
   phosphatidate (1-16:0, 2-18:1) [endoplasmic reticulum membrane] ⇌ phosphatidate (1-16:0, 2-18:1) [Golgi membrane]

14. phosphatidate (1-16:1, 2-18:1) transport, ER membrane-Golgi membrane
   phosphatidate (1-16:1, 2-18:1) [endoplasmic reticulum membrane] ⇌ phosphatidate (1-16:1, 2-18:1) [Golgi membrane]

15. phosphatidate (1-18:0, 2-18:1) transport, ER membrane-Golgi membrane
   phosphatidate (1-18:0, 2-18:1) [endoplasmic reticulum membrane] ⇌ phosphatidate (1-18:0, 2-18:1) [Golgi membrane]

16. phosphatidate (1-18:1, 2-18:1) transport, ER membrane-Golgi membrane
   phosphatidate (1-18:1, 2-18:1) [endoplasmic reticulum membrane] ⇌ phosphatidate (1-18:1, 2-18:1) [Golgi membrane]

17. 1-phosphatidyl-1D-myo-inositol (1-16:0, 2-16:1) transport, ER membrane-Golgi membrane
   1-phosphatidyl-1D-myo-inositol (1-16:0, 2-16:1) [endoplasmic reticulum membrane] ⇌ 1-phosphatidyl-1D-myo-inositol (1-16:0, 2-16:1) [Golgi membrane]

18. 1-phosphatidyl-1D-myo-inositol (1-16:1, 2-16:1) transport, ER membrane-Golgi membrane
   1-phosphatidyl-1D-myo-inositol (1-16:1, 2-16:1) [endoplasmic reticulum membrane] ⇌ 1-phosphatidyl-1D-myo-inositol (1-16:1, 2-16:1) [Golgi membrane]

19. 1-phosphatidyl-1D-myo-inositol (1-18:0, 2-16:1) transport, ER membrane-Golgi membrane
   1-phosphatidyl-1D-myo-inositol (1-18:0, 2-16:1) [endoplasmic reticulum membrane] ⇌ 1-phosphatidyl-1D-myo-inositol (1-18:0, 2-16:1) [Golgi membrane]

20. 1-phosphatidyl-1D-myo-inositol (1-18:1, 2-16:1) transport, ER membrane-Golgi membrane
   1-phosphatidyl-1D-myo-inositol (1-18:1, 2-16:1) [endoplasmic reticulum membrane] ⇌ 1-phosphatidyl-1D-myo-inositol (1-18:1, 2-16:1) [Golgi membrane]

21. 1-phosphatidyl-1D-myo-inositol (1-16:0, 2-18:1) transport, ER membrane-Golgi membrane
   1-phosphatidyl-1D-myo-inositol (1-16:0, 2-18:1) [endoplasmic reticulum membrane] ⇌ 1-phosphatidyl-1D-myo-inositol (1-16:0, 2-18:1) [Golgi membrane]

22. 1-phosphatidyl-1D-myo-inositol (1-16:1, 2-18:1) transport, ER membrane-Golgi membrane
   1-phosphatidyl-1D-myo-inositol (1-16:1, 2-18:1) [endoplasmic reticulum membrane] ⇌ 1-phosphatidyl-1D-myo-inositol (1-16:1, 2-18:1) [Golgi membrane]

23. 1-phosphatidyl-1D-myo-inositol (1-18:0, 2-18:1) transport, ER membrane-Golgi membrane
   1-phosphatidyl-1D-myo-inositol (1-18:0, 2-18:1) [endoplasmic reticulum membrane] ⇌ 1-phosphatidyl-1D-myo-inositol (1-18:0, 2-18:1) [Golgi membrane]

24. 1-phosphatidyl-1D-myo-inositol (1-18:1, 2-18:1) transport, ER membrane-Golgi membrane
   1-phosphatidyl-1D-myo-inositol (1-18:1, 2-18:1) [endoplasmic reticulum membrane] ⇌ 1-phosphatidyl-1D-myo-inositol (1-18:1, 2-18:1) [Golgi membrane]

25. phosphatidyl-L-serine (1-16:0, 2-16:1) transport, ER membrane-Golgi membrane
   phosphatidyl-L-serine (1-16:0, 2-16:1) [endoplasmic reticulum membrane] ⇌ phosphatidyl-L-serine (1-16:0, 2-16:1) [Golgi membrane]
   Genes: NEO1 or DNF3

26. phosphatidyl-L-serine (1-16:1, 2-16:1) transport, ER membrane-Golgi membrane
   phosphatidyl-L-serine (1-16:1, 2-16:1) [endoplasmic reticulum membrane] ⇌ phosphatidyl-L-serine (1-16:1, 2-16:1) [Golgi membrane]
   Genes: NEO1 or DNF3

27. phosphatidyl-L-serine (1-18:0, 2-16:1) transport, ER membrane-Golgi membrane
   phosphatidyl-L-serine (1-18:0, 2-16:1) [endoplasmic reticulum membrane] ⇌ phosphatidyl-L-serine (1-18:0, 2-16:1) [Golgi membrane]
   Genes: NEO1 or DNF3

28. phosphatidyl-L-serine (1-18:1, 2-16:1) transport, ER membrane-Golgi membrane
   phosphatidyl-L-serine (1-18:1, 2-16:1) [endoplasmic reticulum membrane] ⇌ phosphatidyl-L-serine (1-18:1, 2-16:1) [Golgi membrane]
   Genes: NEO1 or DNF3

29. phosphatidyl-L-serine (1-16:0, 2-18:1) transport, ER membrane-Golgi membrane
   phosphatidyl-L-serine (1-16:0, 2-18:1) [endoplasmic reticulum membrane] ⇌ phosphatidyl-L-serine (1-16:0, 2-18:1) [Golgi membrane]
   Genes: NEO1 or DNF3

30. phosphatidyl-L-serine (1-16:1, 2-18:1) transport, ER membrane-Golgi membrane
   phosphatidyl-L-serine (1-16:1, 2-18:1) [endoplasmic reticulum membrane] ⇌ phosphatidyl-L-serine (1-16:1, 2-18:1) [Golgi membrane]
   Genes: NEO1 or DNF3

31. phosphatidyl-L-serine (1-18:0, 2-18:1) transport, ER membrane-Golgi membrane
   phosphatidyl-L-serine (1-18:0, 2-18:1) [endoplasmic reticulum membrane] ⇌ phosphatidyl-L-serine (1-18:0, 2-18:1) [Golgi membrane]
   Genes: NEO1 or DNF3

32. phosphatidyl-L-serine (1-18:1, 2-18:1) transport, ER membrane-Golgi membrane
   phosphatidyl-L-serine (1-18:1, 2-18:1) [endoplasmic reticulum membrane] ⇌ phosphatidyl-L-serine (1-18:1, 2-18:1) [Golgi membrane]
   Genes: NEO1 or DNF3

33. phosphatidylethanolamine (1-16:0, 2-16:1) transport, Golgi membrane-ER membrane
   phosphatidylethanolamine (1-16:0, 2-16:1) [Golgi membrane] ⇌ phosphatidylethanolamine (1-16:0, 2-16:1) [endoplasmic reticulum membrane]
   Genes: DRS2

34. phosphatidylethanolamine (1-16:1, 2-16:1) transport, Golgi membrane-ER membrane
   phosphatidylethanolamine (1-16:1, 2-16:1) [Golgi membrane] ⇌ phosphatidylethanolamine (1-16:1, 2-16:1) [endoplasmic reticulum membrane]
   Genes: DRS2

35. phosphatidylethanolamine (1-18:0, 2-16:1) transport, Golgi membrane-ER membrane
   phosphatidylethanolamine (1-18:0, 2-16:1) [Golgi membrane] ⇌ phosphatidylethanolamine (1-18:0, 2-16:1) [endoplasmic reticulum membrane]
   Genes: DRS2

36. phosphatidylethanolamine (1-18:1, 2-16:1) transport, Golgi membrane-ER membrane
   phosphatidylethanolamine (1-18:1, 2-16:1) [Golgi membrane] ⇌ phosphatidylethanolamine (1-18:1, 2-16:1) [endoplasmic reticulum membrane]
   Genes: DRS2

37. phosphatidylethanolamine (1-16:0, 2-18:1) transport, Golgi membrane-ER membrane
   phosphatidylethanolamine (1-16:0, 2-18:1) [Golgi membrane] ⇌ phosphatidylethanolamine (1-16:0, 2-18:1) [endoplasmic reticulum membrane]
   Genes: DRS2

38. phosphatidylethanolamine (1-16:1, 2-18:1) transport, Golgi membrane-ER membrane
   phosphatidylethanolamine (1-16:1, 2-18:1) [Golgi membrane] ⇌ phosphatidylethanolamine (1-16:1, 2-18:1) [endoplasmic reticulum membrane]
   Genes: DRS2

39. phosphatidylethanolamine (1-18:0, 2-18:1) transport, Golgi membrane-ER membrane
   phosphatidylethanolamine (1-18:0, 2-18:1) [Golgi membrane] ⇌ phosphatidylethanolamine (1-18:0, 2-18:1) [endoplasmic reticulum membrane]
   Genes: DRS2

40. phosphatidylethanolamine (1-18:1, 2-18:1) transport, Golgi membrane-ER membrane
   phosphatidylethanolamine (1-18:1, 2-18:1) [Golgi membrane] ⇌ phosphatidylethanolamine (1-18:1, 2-18:1) [endoplasmic reticulum membrane]
   Genes: DRS2

41. Probable phospholipid-transporting ATPase DNF3 (EC 3.6.3.1) (Aminophospholipid translocase) (APT) (Phospholipid translocase) (PLT)
   H2O [endoplasmic reticulum membrane] + ATP [endoplasmic reticulum membrane] + phospholipid [endoplasmic reticulum membrane] → H+ [endoplasmic reticulum membrane] + phosphate [endoplasmic reticulum membrane] + phospholipid [Golgi membrane] + ADP [endoplasmic reticulum membrane]
   Genes: DNF3
   Note: added after new annotation (PR #142)

Subsystem: Transport [erm, gm]